One subsystem of iCre1355_hetero (FarukEfe/McMasterU-iGEM-2025-Modelling), a genome-scale metabolic model of Chlamydomonas reinhardtii: 10 reactions and 12 genes.

1. glutamate---cysteine ligase, EC 6.3.2.2
   ATP + L-Glutamate + L-Cysteine → ADP + Phosphate + gamma-L-Glutamyl-L-cysteine + H+  (chloroplast)
   Genes: Cre02.g077100.t1.2

2. glutathione synthase, EC 6.3.2.3
   ATP + gamma-L-Glutamyl-L-cysteine + Glycine → ADP + Phosphate + Reduced glutathione + 2 H+  (chloroplast)
   Genes: Cre17.g708800.t1.1

3. AMP,sulfite:glutathione-disulfide oxidoreductase (adenosine-5'-phosphosulfate-forming), chloroplast, EC 1.8.4.9
   AMP + HSO3- + Oxidized glutathione + H+ ⇌ Adenosine 5'-phosphosulfate + 2 Reduced glutathione  (chloroplast)
   Genes: Cre12.g517150.t1.1

4. glutathione:protein-disulfide oxidoreductase, EC 1.8.4.2
   Protein dithiol + Oxidized glutathione ⇌ Protein disulfide + 2 Reduced glutathione  (chloroplast)
   Genes: Cre06.g272150.t1.2

5. AMP,sulfite:glutathione-disulfide oxidoreductase (adenosine-5'-phosphosulfate-forming), mitochondria, EC 1.8.4.9
   AMP + HSO3- + Oxidized glutathione + H+ ⇌ Adenosine 5'-phosphosulfate + 2 Reduced glutathione  (mitochondria)
   Genes: Cre12.g517150.t1.1

6. 5-oxo-L-proline amidohydrolase (ATP-hydrolysing), EC 3.5.2.9
   5-Oxoproline + 2 H2O + ATP → H+ + L-Glutamate + Phosphate + ADP  (cytosol)
   Genes: Cre07.g325748.t1.1

7. AMP,sulfite:glutathione-disulfide oxidoreductase (adenosine-5'-phosphosulfate-forming), cytosol, EC 1.8.4.9
   AMP + HSO3- + Oxidized glutathione + H+ ⇌ Adenosine 5'-phosphosulfate + 2 Reduced glutathione  (cytosol)
   Genes: Cre12.g517150.t1.1

8. glutathione:hydrogen-peroxide oxidoreductase
   Hydrogen peroxide + 2 Reduced glutathione → Oxidized glutathione + 2 H2O  (cytosol)
   Genes: Cre03.g197750.t1.2 or Cre10.g458450.t1.1 or Cre02.g078300.t1.1

9. glutathione gamma-glutamylaminopeptidase
   Reduced glutathione + H2O → L-Cysteinylglycine + L-Glutamate  (cytosol)
   Genes: Cre17.g698650.t1.1

10. L-cysteinylglycine dipeptidase
   L-Cysteinylglycine + H2O + H+ → L-Cysteine + Glycine  (cytosol)
   Genes: Cre01.g007700.t1.1 or Cre04.g213250.t1.2 or Cre17.g736650.t1.2

Subsystem: Glutathione metabolism